blankName (saracardoso/Metabolic_Models): Fatty acid activation (endoplasmic reticular)
Organism: Homo sapiens
55 reactions and 11 genes.

1. MAR02942, EC 6.2.1.3
   AMP + lauroyl-CoA + PPi → ATP + CoA + lauric acid  (endoplasmic reticulum)
   Genes: ACSL4 or ACSBG1 or ACSL3 or ACSBG2 or SLC27A2 or ACSL1 or ACSL6 or ACSL5 or MEIKIN Closed in the default model.

2. MAR02943, EC 6.2.1.3
   AMP + PPi + tridecanoyl-CoA → ATP + CoA + tridecylic acid  (endoplasmic reticulum)
   Genes: ACSL4 or ACSBG1 or ACSL3 or ACSBG2 or SLC27A2 or ACSL1 or ACSL6 or ACSL5 or MEIKIN Closed in the default model.

3. MAR02944, EC 6.2.1.3
   AMP + myristoyl-CoA + PPi → ATP + CoA + myristic acid  (endoplasmic reticulum)
   Genes: ACSL4 or ACSBG1 or ACSL3 or ACSBG2 or SLC27A2 or ACSL1 or ACSL6 or ACSL5 or MEIKIN Closed in the default model.

4. MAR02945, EC 6.2.1.3
   5-tetradecenoyl-CoA + AMP + PPi → ATP + CoA + physeteric acid  (endoplasmic reticulum)
   Genes: ACSL4 or ACSBG1 or ACSL3 or ACSBG2 or SLC27A2 or ACSL1 or ACSL6 or ACSL5 or MEIKIN Closed in the default model.

5. MAR02946, EC 6.2.1.3
   (9E)-tetradecenoic acid + ATP + CoA → (9E)-tetradecenoyl-CoA + AMP + PPi  (endoplasmic reticulum)
   Genes: ACSL4 or ACSBG1 or ACSL3 or ACSBG2 or SLC27A2 or ACSL1 or ACSL6 or ACSL5 or MEIKIN Closed in the default model.

6. MAR02947, EC 6.2.1.3
   (7Z)-tetradecenoic acid + ATP + CoA → (7Z)-tetradecenoyl-CoA + AMP + PPi  (endoplasmic reticulum)
   Genes: ACSL4 or ACSBG1 or ACSL3 or ACSBG2 or SLC27A2 or ACSL1 or ACSL6 or ACSL5 or MEIKIN Closed in the default model.

7. MAR02948, EC 6.2.1.3
   AMP + pentadecanoyl-CoA + PPi → ATP + CoA + pentadecylic acid  (endoplasmic reticulum)
   Genes: ACSL4 or ACSBG1 or ACSL3 or ACSBG2 or SLC27A2 or ACSL1 or ACSL6 or ACSL5 or MEIKIN Closed in the default model.

8. MAR02949, EC 6.2.1.3
   AMP + palmitoyl-CoA + PPi → ATP + CoA + palmitate  (endoplasmic reticulum)
   Genes: ACSL4 or ACSBG1 or ACSL3 or ACSBG2 or SLC27A2 or ACSL1 or ACSL6 or ACSL5 or MEIKIN
   Evidence: PMID 8584017, 10548543, 17379924, 17681178, 10548543 Closed in the default model.

9. MAR02951, EC 6.2.1.3
   7-hexadecenoyl-CoA + AMP + PPi → 7-palmitoleic acid + ATP + CoA  (endoplasmic reticulum)
   Genes: ACSL4 or ACSBG1 or ACSL3 or ACSBG2 or SLC27A2 or ACSL1 or ACSL6 or ACSL5 or MEIKIN Closed in the default model.

10. MAR02952, EC 6.2.1.3
   AMP + palmitoleoyl-CoA + PPi → ATP + CoA + palmitolate  (endoplasmic reticulum)
   Genes: ACSL4 or ACSBG1 or ACSL3 or ACSBG2 or SLC27A2 or ACSL1 or ACSL6 or ACSL5 or MEIKIN
   Evidence: PMID 8584017, 9784915, 10479480 Closed in the default model.

11. MAR02954, EC 6.2.1.3
   AMP + heptadecanoyl-CoA + PPi → ATP + CoA + margaric acid  (endoplasmic reticulum)
   Genes: ACSL4 or ACSBG1 or ACSL3 or ACSBG2 or SLC27A2 or ACSL1 or ACSL6 or ACSL5 or MEIKIN Closed in the default model.

12. MAR02955, EC 6.2.1.3
   (10Z)-heptadecenoic acid + ATP + CoA → (10Z)-heptadecenoyl-CoA + AMP + PPi  (endoplasmic reticulum)
   Genes: ACSL4 or ACSBG1 or ACSL3 or ACSBG2 or SLC27A2 or ACSL1 or ACSL6 or ACSL5 or MEIKIN Closed in the default model.

13. MAR02956, EC 6.2.1.3
   9-heptadecenoyl-CoA + AMP + PPi → 9-heptadecylenic acid + ATP + CoA  (endoplasmic reticulum)
   Genes: ACSL4 or ACSBG1 or ACSL3 or ACSBG2 or SLC27A2 or ACSL1 or ACSL6 or ACSL5 or MEIKIN Closed in the default model.

14. MAR02957, EC 6.2.1.3
   AMP + PPi + stearoyl-CoA → ATP + CoA + stearate  (endoplasmic reticulum)
   Genes: ACSL4 or ACSBG1 or ACOT2 or ACSL3 or ACSBG2 or SLC27A2 or ACSL1 or ACSL6 or ACOT4 or ACSL5 or MEIKIN
   Evidence: PMID 8584017 Closed in the default model.

15. MAR02959, EC 6.2.1.3
   ATP + CoA + oleate → AMP + oleoyl-CoA + PPi  (endoplasmic reticulum)
   Genes: ACSL4 or ACSBG1 or ACSL3 or ACSBG2 or SLC27A2 or ACSL1 or ACSL6 or ACSL5 or MEIKIN
   Evidence: PMID 8584017 Closed in the default model.

16. MAR02961, EC 6.2.1.3
   (9E)-octadecenoyl-CoA + AMP + PPi → ATP + CoA + elaidate  (endoplasmic reticulum)
   Genes: ACSL4 or ACSBG1 or ACSL3 or ACSBG2 or SLC27A2 or ACSL1 or ACSL6 or ACSL5 or MEIKIN Closed in the default model.

17. MAR02962, EC 6.2.1.3
   (13Z)-octadecenoic acid + ATP + CoA → (13Z)-octadecenoyl-CoA + AMP + PPi  (endoplasmic reticulum)
   Genes: ACSL4 or ACSBG1 or ACSL3 or ACSBG2 or SLC27A2 or ACSL1 or ACSL6 or ACSL5 or MEIKIN Closed in the default model.

18. MAR02963, EC 6.2.1.3
   AMP + cis-vaccenoyl-CoA + PPi → ATP + cis-vaccenic acid + CoA  (endoplasmic reticulum)
   Genes: ACSL4 or ACSBG1 or ACSL3 or ACSBG2 or SLC27A2 or ACSL1 or ACSL6 or ACSL5 or MEIKIN Closed in the default model.

19. MAR02964, EC 6.2.1.3
   (6Z,9Z)-octadecadienoic acid + ATP + CoA → (6Z,9Z)-octadecadienoyl-CoA + AMP + PPi  (endoplasmic reticulum)
   Genes: ACSL4 or ACSBG1 or ACSL3 or ACSBG2 or SLC27A2 or ACSL1 or ACSL6 or ACSL5 or MEIKIN Closed in the default model.

20. MAR02965, EC 6.2.1.3
   AMP + nonadecanoyl-CoA + PPi → ATP + CoA + nonadecylic acid  (endoplasmic reticulum)
   Genes: ACSL4 or ACSBG1 or ACSL3 or ACSBG2 or SLC27A2 or ACSL1 or ACSL6 or ACSL5 or MEIKIN Closed in the default model.

21. MAR02966, EC 6.2.1.3
   AMP + eicosanoyl-CoA + PPi → ATP + CoA + eicosanoate  (endoplasmic reticulum)
   Genes: ACSL4 or ACSBG1 or ACSL3 or ACSBG2 or SLC27A2 or ACSL1 or ACSL6 or ACSL5 or MEIKIN Closed in the default model.

22. MAR02967, EC 6.2.1.3
   (11Z)-eicosenoyl-CoA + AMP + PPi → ATP + cis-gondoic acid + CoA  (endoplasmic reticulum)
   Genes: ACSL4 or ACSBG1 or ACSL3 or ACSBG2 or SLC27A2 or ACSL1 or ACSL6 or ACSL5 or MEIKIN Closed in the default model.

23. MAR02968, EC 6.2.1.3
   (13Z)-eicosenoic acid + ATP + CoA → (13Z)-eicosenoyl-CoA + AMP + PPi  (endoplasmic reticulum)
   Genes: ACSL4 or ACSBG1 or ACSL3 or ACSBG2 or SLC27A2 or ACSL1 or ACSL6 or ACSL5 or MEIKIN Closed in the default model.

24. MAR02969, EC 6.2.1.3
   9-eicosenoic acid + ATP + CoA → 9-eicosenoyl-CoA + AMP + PPi  (endoplasmic reticulum)
   Genes: ACSL4 or ACSBG1 or ACSL3 or ACSBG2 or SLC27A2 or ACSL1 or ACSL6 or ACSL5 or MEIKIN Closed in the default model.

25. MAR02970, EC 6.2.1.3
   (8Z,11Z)-eicosadienoyl-CoA + AMP + PPi → 8,11-eicosadienoic acid + ATP + CoA  (endoplasmic reticulum)
   Genes: ACSL4 or ACSBG1 or ACSL3 or ACSBG2 or SLC27A2 or ACSL1 or ACSL6 or ACSL5 or MEIKIN Closed in the default model.

26. MAR02971, EC 6.2.1.3
   (5Z,8Z,11Z)-eicosatrienoyl-CoA + AMP + PPi → ATP + CoA + mead acid  (endoplasmic reticulum)
   Genes: ACSL4 or ACSBG1 or ACSL3 or ACSBG2 or SLC27A2 or ACSL1 or ACSL6 or ACSL5 or MEIKIN Closed in the default model.

27. MAR02972, EC 6.2.1.3
   AMP + heneicosanoyl-CoA + PPi → ATP + CoA + henicosanoic acid  (endoplasmic reticulum)
   Genes: ACSL4 or ACSBG1 or ACSL3 or ACSBG2 or SLC27A2 or ACSL1 or ACSL6 or ACSL5 or MEIKIN Closed in the default model.

28. MAR02973, EC 6.2.1.3
   AMP + docosanoyl-CoA + PPi → ATP + behenic acid + CoA  (endoplasmic reticulum)
   Genes: ACSL4 or ACSBG1 or ACSL3 or ACSBG2 or SLC27A2 or ACSL1 or ACSL6 or ACSL5 or MEIKIN Closed in the default model.

29. MAR02974, EC 6.2.1.3
   (13Z)-docosenoyl-CoA + AMP + PPi → ATP + cis-erucic acid + CoA  (endoplasmic reticulum)
   Genes: ACSL4 or ACSBG1 or ACSL3 or ACSBG2 or SLC27A2 or ACSL1 or ACSL6 or ACSL5 or MEIKIN Closed in the default model.

30. MAR02975, EC 6.2.1.3
   (11Z)-docosenoyl-CoA + AMP + PPi → ATP + cis-cetoleic acid + CoA  (endoplasmic reticulum)
   Genes: ACSL4 or ACSBG1 or ACSL3 or ACSBG2 or SLC27A2 or ACSL1 or ACSL6 or ACSL5 or MEIKIN Closed in the default model.

31. MAR02976, EC 6.2.1.3
   AMP + PPi + tricosanoyl-CoA → ATP + CoA + tricosanoic acid  (endoplasmic reticulum)
   Genes: ACSL4 or ACSBG1 or ACSL3 or ACSBG2 or SLC27A2 or ACSL1 or ACSL6 or ACSL5 or MEIKIN Closed in the default model.

32. MAR02977, EC 6.2.1.3
   AMP + PPi + tetracosanoyl-CoA → ATP + CoA + lignocerate  (endoplasmic reticulum)
   Genes: ACSL4 or ACSBG1 or ACSL3 or ACSBG2 or SLC27A2 or ACSL1 or ACSL6 or ACSL5 or MEIKIN Closed in the default model.

33. MAR02978, EC 6.2.1.3
   (15Z)-tetracosenoyl-CoA + AMP + PPi → ATP + CoA + nervonic acid  (endoplasmic reticulum)
   Genes: ACSL4 or ACSBG1 or ACSL3 or ACSBG2 or SLC27A2 or ACSL1 or ACSL6 or ACSL5 or MEIKIN Closed in the default model.

34. MAR02979, EC 6.2.1.3
   AMP + hexacosanoyl-CoA + PPi → ATP + cerotic acid + CoA  (endoplasmic reticulum)
   Genes: ACSL4 or ACSBG1 or ACSL3 or ACSBG2 or SLC27A2 or ACSL1 or ACSL6 or ACSL5 or MEIKIN Closed in the default model.

35. MAR02980, EC 6.2.1.3
   AMP + hexacosenoyl-CoA + PPi → ATP + CoA + ximenic acid  (endoplasmic reticulum)
   Genes: ACSL4 or ACSBG1 or ACSL3 or ACSBG2 or SLC27A2 or ACSL1 or ACSL6 or ACSL5 or MEIKIN Closed in the default model.

36. MAR02981, EC 6.2.1.3
   AMP + linolenoyl-CoA + PPi → ATP + CoA + linolenate  (endoplasmic reticulum)
   Genes: ACSL4 or ACSBG1 or ACSL3 or ACSBG2 or SLC27A2 or ACSL1 or ACSL6 or ACSL5 or MEIKIN Closed in the default model.

37. MAR02982, EC 6.2.1.3
   (6Z,9Z,12Z,15Z)-octadecatetraenoyl-CoA + AMP + PPi → ATP + CoA + stearidonic acid  (endoplasmic reticulum)
   Genes: ACSL4 or ACSBG1 or ACSL3 or ACSBG2 or SLC27A2 or ACSL1 or ACSL6 or ACSL5 or MEIKIN Closed in the default model.

38. MAR02983, EC 6.2.1.3
   (8Z,11Z,14Z,17Z)-eicosatetraenoyl-CoA + AMP + PPi → ATP + CoA + omega-3-arachidonic acid  (endoplasmic reticulum)
   Genes: ACSL4 or ACSBG1 or ACSL3 or ACSBG2 or SLC27A2 or ACSL1 or ACSL6 or ACSL5 or MEIKIN Closed in the default model.

39. MAR02984, EC 6.2.1.3
   (5Z,8Z,11Z,14Z,17Z)-eicosapentaenoyl-CoA + AMP + PPi → ATP + CoA + EPA  (endoplasmic reticulum)
   Genes: ACSL4 or ACSBG1 or ACSL3 or ACSBG2 or SLC27A2 or ACSL1 or ACSL6 or ACSL5 or MEIKIN
   Evidence: PMID 10479480, 9784915, 10479480, 9784915 Closed in the default model.

40. MAR02985, EC 6.2.1.3
   (7Z,10Z,13Z,16Z,19Z)-docosapentaenoyl-CoA + AMP + PPi → ATP + CoA + DPA  (endoplasmic reticulum)
   Genes: ACSL4 or ACSBG1 or ACSL3 or ACSBG2 or SLC27A2 or ACSL1 or ACSL6 or ACSL5 or MEIKIN Closed in the default model.

41. MAR02986, EC 6.2.1.3
   (9Z,12Z,15Z,18Z,21Z)-TPA + ATP + CoA → (9Z,12Z,15Z,18Z,21Z)-tetracosapentaenoyl-CoA + AMP + PPi  (endoplasmic reticulum)
   Genes: ACSL4 or ACSBG1 or ACSL3 or ACSBG2 or SLC27A2 or ACSL1 or ACSL6 or ACSL5 or MEIKIN Closed in the default model.

42. MAR02987, EC 6.2.1.3
   (6Z,9Z,12Z,15Z,18Z,21Z)-THA + ATP + CoA → (6Z,9Z,12Z,15Z,18Z,21Z)-tetracosahexaenoyl-CoA + AMP + PPi  (endoplasmic reticulum)
   Genes: ACSL4 or ACSBG1 or ACSL3 or ACSBG2 or SLC27A2 or ACSL1 or ACSL6 or ACSL5 or MEIKIN
   Evidence: PMID 9784915, 9784915 Closed in the default model.

43. MAR02988, EC 6.2.1.3
   (4Z,7Z,10Z,13Z,16Z,19Z)-docosahexaenoyl-CoA + AMP + PPi → ATP + CoA + DHA  (endoplasmic reticulum)
   Genes: ACSL4 or ACSBG1 or ACSL3 or ACSBG2 or SLC27A2 or ACSL1 or ACSL6 or ACSL5 or MEIKIN Closed in the default model.

44. MAR02989, EC 6.2.1.3
   (11Z,14Z,17Z)-eicosatrienoic acid + ATP + CoA → (11Z,14Z,17Z)-eicosatrienoyl-CoA + AMP + PPi  (endoplasmic reticulum)
   Genes: ACSL4 or ACSBG1 or ACSL3 or ACSBG2 or SLC27A2 or ACSL1 or ACSL6 or ACSL5 or MEIKIN Closed in the default model.

45. MAR02990, EC 6.2.1.3
   13,16,19-docosatrienoic acid + ATP + CoA → 13,16,19-docosatrienoyl-CoA + AMP + PPi  (endoplasmic reticulum)
   Genes: ACSL4 or ACSBG1 or ACSL3 or ACSBG2 or SLC27A2 or ACSL1 or ACSL6 or ACSL5 or MEIKIN Closed in the default model.

46. MAR02991, EC 6.2.1.3
   AMP + linoleoyl-CoA + PPi ⇌ ATP + CoA + linoleate  (endoplasmic reticulum)
   Genes: ACSL4 or ACSBG1 or ACSL3 or ACSBG2 or SLC27A2 or ACSL1 or ACSL6 or ACSL5 or MEIKIN
   Evidence: PMID 8584017

47. MAR02992, EC 6.2.1.3
   AMP + gamma-linolenoyl-CoA + PPi → ATP + CoA + gamma-linolenate  (endoplasmic reticulum)
   Genes: ACSL4 or ACSBG1 or ACSL3 or ACSBG2 or SLC27A2 or ACSL1 or ACSL6 or ACSL5 or MEIKIN
   Evidence: PMID 8584017 Closed in the default model.

48. MAR02994, EC 6.2.1.3
   AMP + dihomo-gamma-linolenoyl-CoA + PPi ⇌ ATP + CoA + dihomo-gamma-linolenate  (endoplasmic reticulum)
   Genes: ACSL4 or ACSBG1 or ACSL3 or ACSBG2 or SLC27A2 or ACSL1 or ACSL6 or ACSL5 or MEIKIN

49. MAR02996, EC 6.2.1.3
   AMP + arachidonyl-CoA + PPi → arachidonate + ATP + CoA  (endoplasmic reticulum)
   Genes: ACSL4 or ACSBG1 or ACSL3 or ACSBG2 or SLC27A2 or ACSL1 or ACSL6 or ACSL5 or MEIKIN
   Evidence: PMID 8584017, 12525535, 11889465 Closed in the default model.

50. MAR02998, EC 6.2.1.3
   (7Z,10Z,13Z,16Z)-docosatetraenoyl-CoA + AMP + PPi → adrenic acid + ATP + CoA  (endoplasmic reticulum)
   Genes: ACSL4 or ACSBG1 or ACSL3 or ACSBG2 or SLC27A2 or ACSL1 or ACSL6 or ACSL5 or MEIKIN Closed in the default model.

51. MAR02999, EC 6.2.1.3
   (9Z,12Z,15Z,18Z)-TTA + ATP + CoA → (9Z,12Z,15Z,18Z)-tetracosatetraenoyl-CoA + AMP + PPi  (endoplasmic reticulum)
   Genes: ACSL4 or ACSBG1 or ACSL3 or ACSBG2 or SLC27A2 or ACSL1 or ACSL6 or ACSL5 or MEIKIN Closed in the default model.

52. MAR03000, EC 6.2.1.3
   (6Z,9Z,12Z,15Z,18Z)-TPA + ATP + CoA → (6Z,9Z,12Z,15Z,18Z)-tetracosapentaenoyl-CoA + AMP + PPi  (endoplasmic reticulum)
   Genes: ACSL4 or ACSBG1 or ACSL3 or ACSBG2 or SLC27A2 or ACSL1 or ACSL6 or ACSL5 or MEIKIN
   Evidence: PMID 10479480, 9784915, 10479480, 9784915 Closed in the default model.

53. MAR03001, EC 6.2.1.3
   (4Z,7Z,10Z,13Z,16Z)-DPA + ATP + CoA → (4Z,7Z,10Z,13Z,16Z)-docosapentaenoyl-CoA + AMP + PPi  (endoplasmic reticulum)
   Genes: ACSL4 or ACSBG1 or ACSL3 or ACSBG2 or SLC27A2 or ACSL1 or ACSL6 or ACSL5 or MEIKIN Closed in the default model.

54. MAR03002, EC 6.2.1.3
   (11Z,14Z)-eicosadienoic acid + ATP + CoA → (11Z,14Z)-eicosadienoyl-CoA + AMP + PPi  (endoplasmic reticulum)
   Genes: ACSL4 or ACSBG1 or ACSL3 or ACSBG2 or SLC27A2 or ACSL1 or ACSL6 or ACSL5 or MEIKIN Closed in the default model.

55. MAR03003, EC 6.2.1.3
   (13Z,16Z)-docosadienoic acid + ATP + CoA → (13Z,16Z)-docosadienoyl-CoA + AMP + PPi  (endoplasmic reticulum)
   Genes: ACSL4 or ACSBG1 or ACSL3 or ACSBG2 or SLC27A2 or ACSL1 or ACSL6 or ACSL5 or MEIKIN Closed in the default model.